Model Exported from COBRA Toolbox (emilpaulitz/PCM): MetaCyc:inosine-5'-phosphate biosynthesis II
Organism: an organism or community that the file does not name
8 reactions and 5 genes.

reaction | equation | compartment | EC | gene rule | PMID
PIMCARCL_h: PIMCAR carboxy-lyase | 5-Aminoimidazole ribonucleotide + CO2, carbon dioxide => H+, proton + 5-amino-1-(5-phosphonato-D-ribosyl)imidazolium-4-carboxylate | chloroplast | 4.1.1.21 | ATKyr_1_2G38130 | -
R04209: 1-(5-phospho-D-ribosyl)-5-amino-4-imidazolecarboxylate carboxy-lyase | H+, proton + 5-amino-1-(5-phosphonato-D-ribosyl)imidazolium-4-carboxylate => 5-Aminoimidazole ribonucleotide + CO2, carbon dioxide | chloroplast | 4.1.1.21 | ATKyr_1_2G38130 | -
R04209_REV: 1-(5-phospho-D-ribosyl)-5-amino-4-imidazolecarboxylate carboxy-lyase (reversible) | 5-Aminoimidazole ribonucleotide + CO2, carbon dioxide => H+, proton + 5-amino-1-(5-phosphonato-D-ribosyl)imidazolium-4-carboxylate | chloroplast | 4.1.1.21 | ATKyr_1_2G38130 | -
SAICARS_h: SAICAR synthetase | Adenosine 5-triphosphate + Aspartate + 5-amino-1-(5-phosphonato-D-ribosyl)imidazolium-4-carboxylate => Adenosine 5-diphosphate + Orthophosphate + 2 H+, proton + (2S)-2-[5-amino-1-(5-O-phosphonato-beta-D-ribosyl)imidazole-4-carboxamido]succinate | chloroplast | 6.3.2.6 | ATKyr_1_3G30380 | -
R04559_EXP_1: 1-(5'-phosphoribosyl)-5-amino-4-(N-succinocarboxamide)-imidazole AMP-lyase | (2S)-2-[5-amino-1-(5-O-phosphonato-beta-D-ribosyl)imidazole-4-carboxamido]succinate => 5-amino-1-(5-phospho-D-ribosyl)imidazole-4-carboxamide + Fumarate | chloroplast | 4.3.2.2 | ATKyr_1_1G41430 | -
R04559_EXP_2: 1-(5'-phosphoribosyl)-5-amino-4-(N-succinocarboxamide)-imidazole AMP-lyase | (2S)-2-[5-amino-1-(5-O-phosphonato-beta-D-ribosyl)imidazole-4-carboxamido]succinate => 5-amino-1-(5-phospho-D-ribosyl)imidazole-4-carboxamide + Fumarate | chloroplast | 4.3.2.2 | ATKyr_1_4G25870 | -
R01127: IMP 1,2-hydrolase (decyclizing) | H2O, water + Inosine 5-Monophosphate => 5-Formamidoimidazole-4-carboxamide ribotide | chloroplast | 3.5.4.10 | ATKyr_1_2G35590 | -
R01127_REV: IMP 1,2-hydrolase (decyclizing) (reversible) | 5-Formamidoimidazole-4-carboxamide ribotide => H2O, water + Inosine 5-Monophosphate | chloroplast | 3.5.4.10 | ATKyr_1_2G35590 | -